One subsystem of blankName (QuantitativeBiology/ai-hackathon-humangem), a genome-scale metabolic model of Homo sapiens: 76 reactions and 13 genes.

1. MAR07373, EC 3.2.1.51
   H2O + keratan sulfate I -> 6-deoxy-L-galactose + keratan sulfate I, degradation product 1  (extracellular)
   Genes: FUCA2 or FUCA1
   MetaNetX MNXR99685

2. MAR07375, EC 3.2.1.51
   H2O + keratan sulfate I -> 6-deoxy-L-galactose + keratan sulfate I, degradation product 1  (lysosome)
   Genes: FUCA2 or FUCA1
   MetaNetX MNXR99685

3. MAR07376, EC 3.5.1.26
   H2O + keratan sulfate I, degradation product 1 -> [protein]-L-asparagine + keratan sulfate I, degradation product 2  (lysosome)
   Genes: AGA
   MetaNetX MNXR100044

4. MAR07377, EC 3.2.1.96
   H2O + keratan sulfate I, degradation product 2 -> keratan sulfate I, degradation product 3 + N-acetylglucosamine  (lysosome)
   Genes: ENGASE
   MetaNetX MNXR97921

5. MAR07378, EC 3.1.6.4, 3.2.1.18, 3.2.1.23, 3.4.16.5
   H2O + keratan sulfate I, degradation product 3 -> keratan sulfate I, degradation product 4 + N-acetylneuraminate  (lysosome)
   Genes: CTSA and GALNS and GLB1 and NEU1
   MetaNetX MNXR104386

6. MAR07379, EC 3.1.6.4, 3.2.1.18, 3.2.1.23, 3.4.16.5
   H2O + keratan sulfate I, degradation product 4 -> H+ + keratan sulfate I, degradation product 5 + sulfate  (lysosome)
   Genes: CTSA and GALNS and GLB1 and NEU1
   MetaNetX MNXR104209

7. MAR07380, EC 3.1.6.4, 3.2.1.18, 3.2.1.23, 3.4.16.5
   2 H2O + keratan sulfate I, degradation product 5 -> 2 galactose + keratan sulfate I, degradation product 6  (lysosome)
   Genes: CTSA and GALNS and GLB1 and NEU1
   MetaNetX MNXR99946

8. MAR07381, EC 3.1.6.14
   H2O + keratan sulfate I, degradation product 6 -> H+ + keratan sulfate I, degradation product 7 + sulfate  (lysosome)
   Genes: GNS
   MetaNetX MNXR104210

9. MAR07383, EC 3.2.1.52
   2 H2O + keratan sulfate I, degradation product 7 -> keratan sulfate I, degradation product 8 + 2 N-acetylglucosamine  (lysosome)
   Genes: HEXB or HEXD or HEXA
   MetaNetX MNXR101809

10. MAR07384, EC 3.1.6.4, 3.2.1.18, 3.2.1.23, 3.4.16.5
   H2O + keratan sulfate I, degradation product 8 -> galactose + keratan sulfate I, degradation product 9  (lysosome)
   Genes: CTSA and GALNS and GLB1 and NEU1
   MetaNetX MNXR99947

11. MAR07385, EC 3.1.6.14
   H2O + keratan sulfate I, degradation product 9 -> H+ + keratan sulfate I, degradation product 10 + sulfate  (lysosome)
   Genes: GNS
   MetaNetX MNXR104211

12. MAR07386, EC 3.2.1.52
   H2O + keratan sulfate I, degradation product 10 -> keratan sulfate I, degradation product 11 + N-acetylglucosamine  (lysosome)
   Genes: HEXB or HEXD or HEXA
   MetaNetX MNXR101810

13. MAR07388, EC 3.1.6.4, 3.2.1.18, 3.2.1.23, 3.4.16.5
   H2O + keratan sulfate I, degradation product 11 -> galactose + keratan sulfate I, degradation product 12  (lysosome)
   Genes: CTSA and GALNS and GLB1 and NEU1
   MetaNetX MNXR99948

14. MAR07389, EC 3.1.6.14
   H2O + keratan sulfate I, degradation product 12 -> H+ + keratan sulfate I, degradation product 13 + sulfate  (lysosome)
   Genes: GNS
   MetaNetX MNXR104212

15. MAR07390, EC 3.2.1.52
   H2O + keratan sulfate I, degradation product 13 -> keratan sulfate I, degradation product 14 + N-acetylglucosamine  (lysosome)
   Genes: HEXB or HEXD or HEXA
   MetaNetX MNXR101811

16. MAR07392, EC 3.1.6.4, 3.2.1.18, 3.2.1.23, 3.4.16.5
   H2O + keratan sulfate I, degradation product 14 -> galactose + keratan sulfate I, degradation product 15  (lysosome)
   Genes: CTSA and GALNS and GLB1 and NEU1
   MetaNetX MNXR99949

17. MAR07393, EC 3.1.6.14
   H2O + keratan sulfate I, degradation product 15 -> H+ + keratan sulfate I, degradation product 16 + sulfate  (lysosome)
   Genes: GNS
   MetaNetX MNXR104213

18. MAR07394, EC 3.2.1.52
   H2O + keratan sulfate I, degradation product 16 -> keratan sulfate I, degradation product 17 + N-acetylglucosamine  (lysosome)
   Genes: HEXB or HEXD or HEXA
   MetaNetX MNXR101812

19. MAR07396, EC 3.1.6.4, 3.2.1.18, 3.2.1.23, 3.4.16.5
   H2O + keratan sulfate I, degradation product 17 -> galactose + keratan sulfate I, degradation product 18  (lysosome)
   Genes: CTSA and GALNS and GLB1 and NEU1
   MetaNetX MNXR99950

20. MAR07397, EC 3.1.6.14
   H2O + keratan sulfate I, degradation product 18 -> H+ + keratan sulfate I, degradation product 19 + sulfate  (lysosome)
   Genes: GNS
   MetaNetX MNXR104214

21. MAR07399, EC 3.2.1.52
   H2O + keratan sulfate I, degradation product 19 -> keratan sulfate I, degradation product 20 + N-acetylglucosamine  (lysosome)
   Genes: HEXB or HEXD or HEXA
   MetaNetX MNXR101813

22. MAR07400, EC 3.1.6.4, 3.2.1.18, 3.2.1.23, 3.4.16.5
   H2O + keratan sulfate I, degradation product 20 -> galactose + keratan sulfate I, degradation product 21  (lysosome)
   Genes: CTSA and GALNS and GLB1 and NEU1
   MetaNetX MNXR99951

23. MAR07401, EC 3.1.6.14
   H2O + keratan sulfate I, degradation product 21 -> H+ + keratan sulfate I, degradation product 22 + sulfate  (lysosome)
   Genes: GNS
   MetaNetX MNXR104215

24. MAR07402, EC 3.2.1.52
   H2O + keratan sulfate I, degradation product 22 -> keratan sulfate I, degradation product 23 + N-acetylglucosamine  (lysosome)
   Genes: HEXB or HEXD or HEXA
   MetaNetX MNXR101814

25. MAR07404, EC 3.1.6.4, 3.2.1.18, 3.2.1.23, 3.4.16.5
   H2O + keratan sulfate I, degradation product 23 -> galactose + keratan sulfate I, degradation product 24  (lysosome)
   Genes: CTSA and GALNS and GLB1 and NEU1
   MetaNetX MNXR99952

26. MAR07405, EC 3.1.6.14
   H2O + keratan sulfate I, degradation product 24 -> H+ + keratan sulfate I, degradation product 25 + sulfate  (lysosome)
   Genes: GNS
   MetaNetX MNXR104216

27. MAR07406, EC 3.2.1.52
   H2O + keratan sulfate I, degradation product 25 -> keratan sulfate I, degradation product 26 + N-acetylglucosamine  (lysosome)
   Genes: HEXB or HEXD or HEXA
   MetaNetX MNXR101815

28. MAR07408, EC 3.1.6.4, 3.2.1.18, 3.2.1.23, 3.4.16.5
   H2O + keratan sulfate I, degradation product 26 -> galactose + keratan sulfate I, degradation product 27  (lysosome)
   Genes: CTSA and GALNS and GLB1 and NEU1
   MetaNetX MNXR99934

29. MAR07409, EC 3.1.6.14
   H2O + keratan sulfate I, degradation product 27 -> H+ + keratan sulfate I, degradation product 28 + sulfate  (lysosome)
   Genes: GNS
   MetaNetX MNXR104217

30. MAR07410, EC 3.2.1.52
   H2O + keratan sulfate I, degradation product 28 -> keratan sulfate I, degradation product 29 + N-acetylglucosamine  (lysosome)
   Genes: HEXB or HEXD or HEXA
   MetaNetX MNXR101816

31. MAR07412, EC 3.1.6.4, 3.2.1.18, 3.2.1.23, 3.4.16.5
   H2O + keratan sulfate I, degradation product 29 -> galactose + keratan sulfate I, degradation product 30  (lysosome)
   Genes: CTSA and GALNS and GLB1 and NEU1
   MetaNetX MNXR99935

32. MAR07413, EC 3.1.6.14
   H2O + keratan sulfate I, degradation product 30 -> H+ + keratan sulfate I, degradation product 31 + sulfate  (lysosome)
   Genes: GNS
   MetaNetX MNXR104218

33. MAR07414, EC 3.2.1.52
   H2O + keratan sulfate I, degradation product 31 -> keratan sulfate I, degradation product 32 + N-acetylglucosamine  (lysosome)
   Genes: HEXB or HEXD or HEXA
   MetaNetX MNXR101817

34. MAR07416, EC 3.1.6.4, 3.2.1.18, 3.2.1.23, 3.4.16.5
   H2O + keratan sulfate I, degradation product 32 -> galactose + keratan sulfate I, degradation product 33  (lysosome)
   Genes: CTSA and GALNS and GLB1 and NEU1
   MetaNetX MNXR99936

35. MAR07417, EC 3.1.6.14
   H2O + keratan sulfate I, degradation product 33 -> H+ + keratan sulfate I, degradation product 34 + sulfate  (lysosome)
   Genes: GNS
   MetaNetX MNXR104220

36. MAR07419, EC 3.2.1.52
   H2O + keratan sulfate I, degradation product 34 -> keratan sulfate I, degradation product 35 + N-acetylglucosamine  (lysosome)
   Genes: HEXB or HEXD or HEXA
   MetaNetX MNXR101818

37. MAR07420, EC 3.1.6.4, 3.2.1.18, 3.2.1.23, 3.4.16.5
   H2O + keratan sulfate I, degradation product 35 -> galactose + keratan sulfate I, degradation product 36  (lysosome)
   Genes: CTSA and GALNS and GLB1 and NEU1
   MetaNetX MNXR99937

38. MAR07421, EC 3.1.6.14
   H2O + keratan sulfate I, degradation product 36 -> H+ + keratan sulfate I, degradation product 37 + sulfate  (lysosome)
   Genes: GNS
   MetaNetX MNXR104221

39. MAR07422, EC 3.2.1.52
   H2O + keratan sulfate I, degradation product 37 -> keratan sulfate I, degradation product 38 + N-acetylglucosamine  (lysosome)
   Genes: HEXB or HEXD or HEXA
   MetaNetX MNXR101820

40. MAR07424, EC 3.1.6.4, 3.2.1.18, 3.2.1.23, 3.4.16.5
   H2O + keratan sulfate I, degradation product 38 -> galactose + keratan sulfate I, degradation product 39  (lysosome)
   Genes: CTSA and GALNS and GLB1 and NEU1
   MetaNetX MNXR99938

41. MAR07425, EC 3.2.1.52
   H2O + keratan sulfate I, degradation product 39 -> keratan sulfate I, degradation product 40 + N-acetylglucosamine  (lysosome)
   Genes: HEXB or HEXD or HEXA
   MetaNetX MNXR101821

42. MAR07426, EC 3.1.6.4, 3.2.1.18, 3.2.1.23, 3.4.16.5
   H2O + keratan sulfate I, degradation product 40 -> galactose + keratan sulfate I, degradation product 41  (lysosome)
   Genes: CTSA and GALNS and GLB1 and NEU1
   MetaNetX MNXR99939

43. MAR07427, EC 3.2.1.52
   H2O + keratan sulfate I, degradation product 41 -> (alpha-D-mannosyl)2-beta-D-mannosyl-N-acetylglucosamine + N-acetylglucosamine  (lysosome)
   Genes: HEXB or HEXD or HEXA
   MetaNetX MNXR101822

44. MAR07423, EC 3.2.1.52
   2 H2O + keratan sulfate I, degradation product 36 -> H+ + keratan sulfate I, degradation product 38 + N-acetylglucosamine + sulfate  (lysosome)
   Genes: HEXB or HEXD or HEXA
   MetaNetX MNXR101845

45. MAR07418, EC 3.2.1.52
   2 H2O + keratan sulfate I, degradation product 33 -> H+ + keratan sulfate I, degradation product 35 + N-acetylglucosamine + sulfate  (lysosome)
   Genes: HEXB or HEXD or HEXA
   MetaNetX MNXR101844

46. MAR07415, EC 3.2.1.52
   2 H2O + keratan sulfate I, degradation product 30 -> H+ + keratan sulfate I, degradation product 32 + N-acetylglucosamine + sulfate  (lysosome)
   Genes: HEXB or HEXD or HEXA
   MetaNetX MNXR101843

47. MAR07411, EC 3.2.1.52
   2 H2O + keratan sulfate I, degradation product 27 -> H+ + keratan sulfate I, degradation product 29 + N-acetylglucosamine + sulfate  (lysosome)
   Genes: HEXB or HEXD or HEXA
   MetaNetX MNXR101842

48. MAR07407, EC 3.2.1.52
   2 H2O + keratan sulfate I, degradation product 24 -> H+ + keratan sulfate I, degradation product 26 + N-acetylglucosamine + sulfate  (lysosome)
   Genes: HEXB or HEXD or HEXA
   MetaNetX MNXR101841

49. MAR07403, EC 3.2.1.52
   2 H2O + keratan sulfate I, degradation product 21 -> H+ + keratan sulfate I, degradation product 23 + N-acetylglucosamine + sulfate  (lysosome)
   Genes: HEXB or HEXD or HEXA
   MetaNetX MNXR101840

50. MAR07398, EC 3.2.1.52
   2 H2O + keratan sulfate I, degradation product 18 -> H+ + keratan sulfate I, degradation product 20 + N-acetylglucosamine + sulfate  (lysosome)
   Genes: HEXB or HEXD or HEXA
   MetaNetX MNXR101839

51. MAR07395, EC 3.2.1.52
   2 H2O + keratan sulfate I, degradation product 15 -> H+ + keratan sulfate I, degradation product 17 + N-acetylglucosamine + sulfate  (lysosome)
   Genes: HEXB or HEXD or HEXA
   MetaNetX MNXR101838

52. MAR07391, EC 3.2.1.52
   2 H2O + keratan sulfate I, degradation product 12 -> H+ + keratan sulfate I, degradation product 14 + N-acetylglucosamine + sulfate  (lysosome)
   Genes: HEXB or HEXD or HEXA
   MetaNetX MNXR101837

53. MAR07387, EC 3.2.1.52
   2 H2O + keratan sulfate I, degradation product 9 -> H+ + keratan sulfate I, degradation product 11 + N-acetylglucosamine + sulfate  (lysosome)
   Genes: HEXB or HEXD or HEXA
   MetaNetX MNXR101836

54. MAR07382, EC 3.2.1.52
   3 H2O + keratan sulfate I, degradation product 6 -> H+ + keratan sulfate I, degradation product 8 + 2 N-acetylglucosamine + sulfate  (lysosome)
   Genes: HEXB or HEXD or HEXA
   MetaNetX MNXR101857

55. MAR07455, EC 3.1.6.4, 3.2.1.18, 3.2.1.23, 3.4.16.5
   H2O + keratan sulfate II (core 2-linked) -> keratan sulfate II (core 2-linked), degradation product 1 + N-acetylneuraminate  (lysosome)
   Genes: CTSA and GALNS and GLB1 and NEU1
   MetaNetX MNXR104387

56. MAR07456, EC 3.1.6.4, 3.2.1.18, 3.2.1.23, 3.4.16.5
   H2O + keratan sulfate II (core 2-linked), degradation product 1 -> H+ + keratan sulfate II (core 2-linked), degradation product 2 + sulfate  (lysosome)
   Genes: CTSA and GALNS and GLB1 and NEU1
   MetaNetX MNXR104222

57. MAR07457, EC 3.1.6.4, 3.2.1.18, 3.2.1.23, 3.4.16.5
   2 H2O + keratan sulfate II (core 2-linked), degradation product 2 -> 2 galactose + keratan sulfate II (core 2-linked), degradation product 3  (lysosome)
   Genes: CTSA and GALNS and GLB1 and NEU1
   MetaNetX MNXR99940

58. MAR07458, EC 3.1.6.14
   H2O + keratan sulfate II (core 2-linked), degradation product 3 -> H+ + keratan sulfate II (core 2-linked), degradation product 4 + sulfate  (lysosome)
   Genes: GNS
   MetaNetX MNXR104223

59. MAR07460, EC 3.2.1.52
   H2O + keratan sulfate II (core 2-linked), degradation product 4 -> keratan sulfate II (core 2-linked), degradation product 5 + N-acetylglucosamine  (lysosome)
   Genes: HEXB or HEXD or HEXA
   MetaNetX MNXR101823

60. MAR07461, EC 3.1.6.4, 3.2.1.18, 3.2.1.23, 3.4.16.5
   H2O + keratan sulfate II (core 2-linked), degradation product 5 -> galactose + keratan sulfate II (core 2-linked), degradation product 6  (lysosome)
   Genes: CTSA and GALNS and GLB1 and NEU1
   MetaNetX MNXR99941

61. MAR07462, EC 3.2.1.52
   2 H2O + keratan sulfate II (core 2-linked), degradation product 6 -> H+ + keratan sulfate II (core 2-linked), degradation product 8 + N-acetylglucosamine + sulfate  (lysosome)
   Genes: HEXB or HEXD or HEXA
   MetaNetX MNXR101848

62. MAR07465, EC 3.1.6.4, 3.2.1.18, 3.2.1.23, 3.4.16.5
   H2O + keratan sulfate II (core 2-linked), degradation product 8 -> galactose + keratan sulfate II (core 2-linked), degradation product 9  (lysosome)
   Genes: CTSA and GALNS and GLB1 and NEU1
   MetaNetX MNXR99942

63. MAR07466, EC 3.2.1.52
   H2O + keratan sulfate II (core 2-linked), degradation product 9 -> F1alpha + N-acetylglucosamine  (lysosome)
   Genes: HEXB or HEXD or HEXA
   MetaNetX MNXR101825

64. MAR07467, EC 3.1.6.4, 3.2.1.18, 3.2.1.23, 3.4.16.5
   F1alpha + H2O -> core 6 + galactose  (lysosome)
   Genes: CTSA and GALNS and GLB1 and NEU1
   MetaNetX MNXR99943

65. MAR07468
   core 6 + H2O -> N-acetylglucosamine + Tn-antigen  (lysosome)
   MetaNetX MNXR101903

66. MAR07469, EC 3.2.1.49
   H+ + Tn-antigen + UDP -> [protein]-L-serine + UDP-N-acetyl-D-galactosamine  (lysosome)
   Genes: NAGA
   MetaNetX MNXR100001

67. N-Acetylgalactosaminidase, Alpha-, EC 3.2.1.49
   H+ + Tn-antigen + UDP -> UDP-N-acetyl-D-galactosamine + Protein-Linked Serine Or Threonine Residue (O-Glycosylation Site)  (lysosome)
   Genes: NAGA
   Evidence: PMID 2174888, 2551294
   MetaNetX MNXR100001

68. MAR07463, EC 3.1.6.14
   H2O + keratan sulfate II (core 2-linked), degradation product 6 -> H+ + keratan sulfate II (core 2-linked), degradation product 7 + sulfate  (lysosome)
   Genes: GNS
   MetaNetX MNXR104224

69. MAR07464, EC 3.2.1.52
   H2O + keratan sulfate II (core 2-linked), degradation product 7 -> keratan sulfate II (core 2-linked), degradation product 8 + N-acetylglucosamine  (lysosome)
   Genes: HEXB or HEXD or HEXA
   MetaNetX MNXR101824

70. MAR07459, EC 3.2.1.52
   2 H2O + keratan sulfate II (core 2-linked), degradation product 3 -> H+ + keratan sulfate II (core 2-linked), degradation product 5 + N-acetylglucosamine + sulfate  (lysosome)
   Genes: HEXB or HEXD or HEXA
   MetaNetX MNXR101847

71. MAR07484, EC 3.1.6.4, 3.2.1.18, 3.2.1.23, 3.4.16.5
   H2O + keratan sulfate II (core 4-linked) -> keratan sulfate II (core 4-linked), degradation product 1 + N-acetylneuraminate  (lysosome)
   Genes: CTSA and GALNS and GLB1 and NEU1
   MetaNetX MNXR104388

72. MAR07485, EC 3.1.6.4, 3.2.1.18, 3.2.1.23, 3.4.16.5
   H2O + keratan sulfate II (core 4-linked), degradation product 1 -> H+ + keratan sulfate II (core 4-linked), degradation product 2 + sulfate  (lysosome)
   Genes: CTSA and GALNS and GLB1 and NEU1
   MetaNetX MNXR104225

73. MAR07486, EC 3.1.6.4, 3.2.1.18, 3.2.1.23, 3.4.16.5
   2 H2O + keratan sulfate II (core 4-linked), degradation product 2 -> 2 galactose + keratan sulfate II (core 4-linked), degradation product 3  (lysosome)
   Genes: CTSA and GALNS and GLB1 and NEU1
   MetaNetX MNXR99945

74. MAR07487, EC 3.1.6.14
   H2O + keratan sulfate II (core 4-linked), degradation product 3 -> H+ + keratan sulfate II (core 4-linked), degradation product 4 + sulfate  (lysosome)
   Genes: GNS
   MetaNetX MNXR104226

75. MAR07489, EC 3.2.1.52
   2 H2O + keratan sulfate II (core 4-linked), degradation product 4 -> keratan sulfate II (core 2-linked), degradation product 5 + 2 N-acetylglucosamine  (lysosome)
   Genes: HEXB or HEXD or HEXA
   MetaNetX MNXR101826

76. MAR07488, EC 3.2.1.52
   3 H2O + keratan sulfate II (core 4-linked), degradation product 3 -> H+ + keratan sulfate II (core 2-linked), degradation product 5 + 2 N-acetylglucosamine + sulfate  (lysosome)
   Genes: HEXB or HEXD or HEXA
   MetaNetX MNXR101849

Subsystem: Keratan sulfate degradation